Pathway: Microbial metabolism in diverse environments - Glutamicibacter nicotianae (part 2 of 2)
KEGG pathway gnc01120
Organism: Glutamicibacter nicotianae (Prokaryotes > Bacteria > Actinomycetota > Glutamicibacter)
Projected from a reference pathway through KEGG orthologs, so not all of it need apply to this organism.

Further reactions:
  5-Aminolevulinate <=> Porphobilinogen. 2 5-Aminolevulinate <=> Porphobilinogen + 2 H2O (R00036, EC 4.2.1.24). Catalysed by porphobilinogen synthase: hemB (QQS42_11020).
  Porphobilinogen <=> Hydroxymethylbilane. 4 Porphobilinogen + H2O <=> Hydroxymethylbilane + 4 Ammonia (R00084, EC 2.5.1.61). Catalysed by hydroxymethylbilane synthase: hemC (QQS42_11030).
  Hydroxymethylbilane <=> Uroporphyrinogen III. Hydroxymethylbilane <=> Uroporphyrinogen III + H2O (R03165, EC 4.2.1.75). Catalysed by uroporphyrinogen-III synthase: QQS42_13870.
  Uroporphyrinogen III <=> Precorrin 2. 2 S-Adenosyl-L-methionine + Uroporphyrinogen III <=> 2 S-Adenosyl-L-homocysteine + Precorrin 2 (R03194, EC 2.1.1.107). Catalysed by uroporphyrin-III C-methyltransferase / precorrin-2 dehydrogenase / sirohydrochlorin ferrochelatase: cobA (QQS42_13865); uroporphyrin-III C-methyltransferase: cobA (QQS42_09240).
  Precorrin 2 <=> Sirohydrochlorin. Precorrin 2 + NAD+ <=> Sirohydrochlorin + NADH + H+ (R03947, EC 1.3.1.76). Catalysed by uroporphyrin-III C-methyltransferase / precorrin-2 dehydrogenase / sirohydrochlorin ferrochelatase: cobA.
  Isocitrate <=> Glyoxylate. Isocitrate <=> Succinate + Glyoxylate (R00479, EC 4.1.3.1). Catalysed by isocitrate/methylisocitrate lyase: aceA.
  3-Phospho-D-glycerate <=> 3-Phosphonooxypyruvate. 3-Phospho-D-glycerate + NAD+ <=> 3-Phosphonooxypyruvate + NADH + H+ (R01513, EC 1.1.1.95). Catalysed by D-3-phosphoglycerate dehydrogenase / 2-oxoglutarate reductase: serA (QQS42_07210).
  D-Fructose 6-phosphate <=> D-Fructose 1,6-bisphosphate. Diphosphate + D-Fructose 6-phosphate <=> Orthophosphate + D-Fructose 1,6-bisphosphate (R00764, EC 2.7.1.90). Catalysed by ATP-dependent phosphofructokinase / diphosphate-dependent phosphofructokinase: QQS42_11965.
  D-Ribose 5-phosphate <=> 5-Phospho-alpha-D-ribose 1-diphosphate. ATP + D-Ribose 5-phosphate <=> AMP + 5-Phospho-alpha-D-ribose 1-diphosphate (R01049, EC 2.7.6.1). Catalysed by ribose-phosphate pyrophosphokinase: QQS42_04265.
  L-Serine <=> O-Acetyl-L-serine. L-Serine + Acetyl-CoA <=> O-Acetyl-L-serine + CoA (R00586, EC 2.3.1.30). Catalysed by serine O-acetyltransferase: cysE (QQS42_07905).
  Hydrogen sulfide + O-Acetyl-L-serine <=> Acetate + L-Cysteine. O-Acetyl-L-serine + Hydrogen sulfide <=> L-Cysteine + Acetate (R00897, EC 2.5.1.47). Catalysed by cysteine synthase: cysK (QQS42_07910), QQS42_08995.
  L-Serine <=> 5,10-Methylenetetrahydromethanopterin. L-Serine + 5,6,7,8-Tetrahydromethanopterin <=> 5,10-Methylenetetrahydromethanopterin + Glycine + H2O (R09099, EC 2.1.2.1). Catalysed by glycine hydroxymethyltransferase: glyA.
  2-Phospho-D-glycerate <=> 3-Phospho-D-glycerate (R01518, EC 5.4.2.11). Catalysed by 2,3-bisphosphoglycerate-dependent phosphoglycerate mutase: QQS42_02805.
  alpha-D-Glucose 6-phosphate <=> beta-D-Fructose 6-phosphate (R02740, EC 5.3.1.9). Catalysed by glucose-6-phosphate isomerase: QQS42_09805.
  Maleylpyruvate <=> 3-Fumarylpyruvate (R03868, EC 5.2.1.4). Catalysed by maleylpyruvate isomerase: QQS42_05740, QQS42_16820.
  3-Fumarylpyruvate <=> Fumarate + Pyruvate. 3-Fumarylpyruvate + H2O <=> Fumarate + Pyruvate (R01085, EC 3.7.1.5). Catalysed by acylpyruvate hydrolase: QQS42_14330.
  Phenol <=> Catechol. Phenol + Oxygen + NADPH + H+ <=> Catechol + NADP+ + H2O (R00815, EC 1.14.13.7). Catalysed by phenol 2-monooxygenase (NADPH): QQS42_05945, QQS42_14285, QQS42_15135.
  3,4-Dihydroxybenzoate <=> 3-Carboxy-cis,cis-muconate. 3,4-Dihydroxybenzoate + Oxygen <=> 3-Carboxy-cis,cis-muconate (R01631, EC 1.13.11.3). Catalysed by protocatechuate 3,4-dioxygenase, alpha subunit: pcaG (QQS42_02015); protocatechuate 3,4-dioxygenase, beta subunit: pcaH (QQS42_02020).
  4-Hydroxybenzoate <=> 3,4-Dihydroxybenzoate. 4-Hydroxybenzoate + Oxygen + NADPH + H+ <=> 3,4-Dihydroxybenzoate + NADP+ + H2O (R01298, EC 1.14.13.2). Catalysed by p-hydroxybenzoate 3-monooxygenase: QQS42_02025.
  2,3-Dihydroxytoluene <=> 2-Hydroxy-6-keto-2,4-heptadienoate. 2,3-Dihydroxytoluene + Oxygen <=> 2-Hydroxy-6-keto-2,4-heptadienoate (R04089, EC 1.13.11.2). Catalysed by catechol 2,3-dioxygenase: QQS42_01255; catechol 2,3-dioxygenase: QQS42_07610.
  Formaldehyde <=> Formate. Formaldehyde + NAD+ + H2O <=> Formate + NADH + H+ (R00604, EC 1.2.1.46). Catalysed by glutathione-independent formaldehyde dehydrogenase: fdhA (QQS42_16110).
  3-Cresol <=> 2,3-Dihydroxytoluene. 3-Cresol + Oxygen + NADPH + H+ <=> 2,3-Dihydroxytoluene + NADP+ + H2O (R03566, EC 1.14.13.7). Catalysed by phenol 2-monooxygenase (NADPH): QQS42_05945, QQS42_14285, QQS42_15135.
  4-Cresol <=> 4-Hydroxybenzaldehyde. 4-Cresol + 4 Oxidized azurin + H2O <=> 4-Hydroxybenzaldehyde + 4 Reduced azurin + 4 H+ (R02675, EC 1.17.9.1). Catalysed by 4-cresol dehydrogenase (hydroxylating) flavoprotein subunit: QQS42_16520.
  4-Hydroxybenzaldehyde <=> 4-Hydroxybenzoate. 4-Hydroxybenzaldehyde + NADP+ + H2O <=> 4-Hydroxybenzoate + NADPH + H+ (R01294, EC 1.2.1.96). Catalysed by 4-hydroxybenzaldehyde dehydrogenase (NADP+): QQS42_03975.
  D-Gluconic acid <=> 6-Phospho-D-gluconate. ATP + D-Gluconic acid <=> ADP + 6-Phospho-D-gluconate (R01737, EC 2.7.1.12). Catalysed by gluconokinase: QQS42_00790, QQS42_07840.
  L-Aspartate 4-semialdehyde <=> (2S,4S)-4-Hydroxy-2,3,4,5-tetrahydrodipicolinate. L-Aspartate 4-semialdehyde + Pyruvate <=> (2S,4S)-4-Hydroxy-2,3,4,5-tetrahydrodipicolinate + H2O (R10147, EC 4.3.3.7). Catalysed by 4-hydroxy-tetrahydrodipicolinate synthase: dapA (QQS42_05400), QQS42_08100.
  L-2,4-Diaminobutanoate <=> 1,3-Diaminopropane. L-2,4-Diaminobutanoate <=> 1,3-Diaminopropane + CO2 (R07650, EC 4.1.1.86). Catalysed by L-2,4-diaminobutyrate decarboxylase: QQS42_04890.
  5-Hydroxyectoine <=> (2S,3S)-2-Acetamido-3-hydroxy-4-aminobutyrate. 5-Hydroxyectoine + H2O <=> (2S,3S)-2-Acetamido-3-hydroxy-4-aminobutyrate (R13638, EC 3.5.4.44). Catalysed by ectoine hydrolase: QQS42_16670.
  2-Oxohept-3-enedioate <=> 2,4-Dihydroxyhept-2-enedioate. 2-Oxohept-3-enedioate + H2O <=> 2,4-Dihydroxyhept-2-enedioate (R04132, EC 4.2.1.-). Catalysed by 2-oxo-hept-3-ene-1,7-dioate hydratase: hpaH (QQS42_03330).
  3-Oxopimeloyl-CoA <=> Glutaryl-CoA. 3-Oxopimeloyl-CoA + CoA <=> Glutaryl-CoA + Acetyl-CoA (R05586, EC 2.3.1.16). Catalysed by acetyl-CoA acyltransferase: QQS42_10315.
  Xanthine <=> Urate. Xanthine + NAD+ + H2O <=> Urate + NADH + H+ (R02103, EC 1.17.1.4). Catalysed by xanthine dehydrogenase small subunit: QQS42_14755; xanthine dehydrogenase large subunit: xdhB (QQS42_14750).
  Urate <=> 5-Hydroxyisourate. Urate + Oxygen + H2O <=> 5-Hydroxyisourate + Hydrogen peroxide (R02106, EC 1.7.3.3). Catalysed by urate oxidase: pucL (QQS42_17030).
  5-Hydroxyisourate <=> 5-Hydroxy-2-oxo-4-ureido-2,5-dihydro-1H-imidazole-5-carboxylate. 5-Hydroxyisourate + H2O <=> 5-Hydroxy-2-oxo-4-ureido-2,5-dihydro-1H-imidazole-5-carboxylate (R06601, EC 3.5.2.17). Catalysed by 5-hydroxyisourate hydrolase: uraH (QQS42_17035).
  5-Hydroxy-2-oxo-4-ureido-2,5-dihydro-1H-imidazole-5-carboxylate <=> (S)-Allantoin. 5-Hydroxy-2-oxo-4-ureido-2,5-dihydro-1H-imidazole-5-carboxylate <=> (S)-Allantoin + CO2 (R06604, EC 4.1.1.97). Catalysed by 2-oxo-4-hydroxy-4-carboxy-5-ureidoimidazoline decarboxylase: uraD (QQS42_17040).
  (S)-Allantoin <=> Allantoate. (S)-Allantoin + H2O <=> Allantoate (R02425, EC 3.5.2.5). Catalysed by allantoinase: allB (QQS42_16205); allantoinase: puuE (QQS42_15215).
  Ammonia <=> L-Glutamine. ATP + L-Glutamate + Ammonia <=> ADP + Orthophosphate + L-Glutamine (R00253, EC 6.3.1.2). Catalysed by glutamine synthetase: glnA (QQS42_10570), glnA (QQS42_10595), QQS42_15635.
  (S)-Ureidoglycine <=> (S)-Ureidoglycolate. (S)-Ureidoglycine + H2O <=> (S)-Ureidoglycolate + Ammonia (R05554, EC 3.5.3.26). Catalysed by (S)-ureidoglycine aminohydrolase: QQS42_16885.
  1,3,7-Trimethyluric acid <=> 3,6,8-Trimethylallantoin. 1,3,7-Trimethyluric acid + Oxygen + 2 H2O <=> 3,6,8-Trimethylallantoin + CO2 + Hydrogen peroxide (R07981, EC 1.7.3.3). Catalysed by urate oxidase: pucL.
  Acrylic acid <=> Acrylamide. Acrylic acid + Ammonia <=> Acrylamide + H2O (R05551, EC 3.5.1.4). Catalysed by amidase: QQS42_00295.
  O-Succinyl-L-homoserine + Hydrogen sulfide <=> L-Homocysteine + Succinate (R01288, EC 2.5.1.48). Catalysed by cystathionine gamma-synthase: QQS42_02795, QQS42_03775, QQS42_12185.
  3-Oxoadipate <=> 3-Oxoadipyl-CoA. Succinyl-CoA + 3-Oxoadipate <=> Succinate + 3-Oxoadipyl-CoA (R02990, EC 2.8.3.6). Catalysed by 3-oxoadipate CoA-transferase, alpha subunit: QQS42_02145; 3-oxoadipate CoA-transferase, beta subunit: QQS42_02150.
  Thiosulfate <=> Sulfite. Thiosulfate + Cyanide ion <=> Sulfite + Thiocyanate (R01931, EC 2.8.1.1). Catalysed by thiosulfate/3-mercaptopyruvate sulfurtransferase: QQS42_06195, QQS42_10265.
  D-Glucose 1-phosphate <=> UDP-glucose. UTP + D-Glucose 1-phosphate <=> Diphosphate + UDP-glucose (R00289, EC 2.7.7.9). Catalysed by UTP--glucose-1-phosphate uridylyltransferase: galU (QQS42_07380).
  UDP-glucose <=> UDP-glucuronate. UDP-glucose + H2O + 2 NAD+ <=> UDP-glucuronate + 2 NADH + 2 H+ (R00286, EC 1.1.1.22). Catalysed by UDPglucose 6-dehydrogenase: QQS42_11660.
  O-Phospho-L-serine <=> L-Serine. O-Phospho-L-serine + H2O <=> L-Serine + Orthophosphate (R00582, EC 3.1.3.3). Catalysed by phosphoserine phosphatase: serB (QQS42_08050).
  Ethanol <=> Acetaldehyde. Ethanol + NADP+ <=> Acetaldehyde + NADPH + H+ (R00746, EC 1.1.1.2). Catalysed by alcohol dehydrogenase (NADP+): QQS42_05340.
  Ethanol <=> Acetaldehyde. Ethanol + NAD+ <=> Acetaldehyde + NADH + H+ (R00754, EC 1.1.1.1). Catalysed by alcohol dehydrogenase: QQS42_13675; alcohol dehydrogenase, propanol-preferring: adhP (QQS42_00660).
  D-Fructose 1-phosphate <=> Glycerone phosphate. D-Fructose 1-phosphate <=> Glycerone phosphate + D-Glyceraldehyde (R02568, EC 4.1.2.13). Catalysed by fructose-bisphosphate aldolase, class II: fbaA.
  alpha-D-Glucose <=> beta-D-Glucose (R01602, EC 5.1.3.3). Catalysed by aldose 1-epimerase: QQS42_16975.
  beta-D-Glucose <=> beta-D-Glucose 6-phosphate. Polyphosphate + beta-D-Glucose <=> Polyphosphate + beta-D-Glucose 6-phosphate (R02187, EC 2.7.1.63). Catalysed by polyphosphate glucokinase: QQS42_13665.
  alpha-D-Glucose <=> alpha-D-Glucose 6-phosphate. Polyphosphate + alpha-D-Glucose <=> Polyphosphate + alpha-D-Glucose 6-phosphate (R02189, EC 2.7.1.63). Catalysed by polyphosphate glucokinase: QQS42_13665.
  D-Glucose 1-phosphate <=> alpha-D-Glucose 6-phosphate (R00959, EC 5.4.2.2). Catalysed by phosphoglucomutase: pgm (QQS42_00280).
  4-Methoxybenzoate <=> 4-Hydroxybenzoate. 4-Methoxybenzoate + Reduced acceptor + Oxygen <=> 4-Hydroxybenzoate + Formaldehyde + Acceptor + H2O (R01306, EC 1.14.99.15). Catalysed by 4-methoxybenzoate monooxygenase (O-demethylating): QQS42_06460.
  L-Homoserine <=> O-Phospho-L-homoserine. ATP + L-Homoserine <=> ADP + O-Phospho-L-homoserine (R01771, EC 2.7.1.39). Catalysed by homoserine kinase: thrB (QQS42_06270).
  O-Phospho-L-homoserine <=> L-Threonine. O-Phospho-L-homoserine + H2O <=> L-Threonine + Orthophosphate (R01466, EC 4.2.3.1). Catalysed by threonine synthase: thrC (QQS42_06265).
  L-Threonine <=> Glycine. L-Threonine <=> Glycine + Acetaldehyde (R00751, EC 4.1.2.48). Catalysed by threonine aldolase: QQS42_10300.
  L-Homoserine <=> L-Aspartate 4-semialdehyde. L-Homoserine + NAD+ <=> L-Aspartate 4-semialdehyde + NADH + H+ (R01773, EC 1.1.1.3). Catalysed by homoserine dehydrogenase: QQS42_06260.
  L-Homoserine <=> L-Aspartate 4-semialdehyde. L-Homoserine + NADP+ <=> L-Aspartate 4-semialdehyde + NADPH + H+ (R01775, EC 1.1.1.3). Catalysed by homoserine dehydrogenase: QQS42_06260.
  L-Homoserine <=> O-Succinyl-L-homoserine. Succinyl-CoA + L-Homoserine <=> CoA + O-Succinyl-L-homoserine (R01777, EC 2.3.1.46). Catalysed by homoserine O-acetyltransferase/O-succinyltransferase: QQS42_04690.
  4-Hydroxyphenylacetate <=> 3,4-Dihydroxyphenylacetate. 4-Hydroxyphenylacetate + Oxygen + NADH + H+ <=> 3,4-Dihydroxyphenylacetate + NAD+ + H2O (R02698, EC 1.14.14.9). Catalysed by anthranilate 3-monooxygenase (FAD) / 4-hydroxyphenylacetate 3-monooxygenase: QQS42_16500.
  N-Succinyl-LL-2,6-diaminoheptanedioate <=> LL-2,6-Diaminoheptanedioate. N-Succinyl-LL-2,6-diaminoheptanedioate + H2O <=> Succinate + LL-2,6-Diaminoheptanedioate (R02734, EC 3.5.1.18). Catalysed by succinyl-diaminopimelate desuccinylase: dapE (QQS42_11165).
  LL-2,6-Diaminoheptanedioate <=> meso-2,6-Diaminoheptanedioate (R02735, EC 5.1.1.7). Catalysed by diaminopimelate epimerase: dapF (QQS42_05535).
  meso-2,6-Diaminoheptanedioate <=> L-Lysine. meso-2,6-Diaminoheptanedioate <=> L-Lysine + CO2 (R00451, EC 4.1.1.20). Catalysed by diaminopimelate decarboxylase: lysA (QQS42_06255), QQS42_15655.
  Vanillate <=> 3,4-Dihydroxybenzoate. Vanillate + Oxygen + NADH + H+ <=> 3,4-Dihydroxybenzoate + NAD+ + H2O + Formaldehyde (R05274, EC 1.14.13.82). Catalysed by vanillate monooxygenase: QQS42_02090; vanillate monooxygenase ferredoxin subunit: QQS42_02095.
  D-Fructose <=> D-Fructose 1-phosphate. Protein N(pi)-phospho-L-histidine + D-Fructose <=> Protein histidine + D-Fructose 1-phosphate (R03232, EC 2.7.1.202). Catalysed by fructose PTS system EIIBC or EIIC component: QQS42_01310.
  2-Carboxy-2,5-dihydro-5-oxofuran-2-acetate <=> 3-Carboxy-cis,cis-muconate (R03307, EC 5.5.1.2). Catalysed by 3-carboxy-cis,cis-muconate cycloisomerase: QQS42_02010.
  2-Carboxy-2,5-dihydro-5-oxofuran-2-acetate <=> 2-Oxo-2,3-dihydrofuran-5-acetate. 2-Carboxy-2,5-dihydro-5-oxofuran-2-acetate <=> 2-Oxo-2,3-dihydrofuran-5-acetate + CO2 (R03470, EC 4.1.1.44). Catalysed by 4-carboxymuconolactone decarboxylase: pcaC (QQS42_02000).
  D-Allose 6-phosphate <=> D-Allulose 6-phosphate (R09030, EC 5.3.1.6). Catalysed by ribose 5-phosphate isomerase B: QQS42_09355.
  7-Methyl-3-oxo-6-octenoyl-CoA <=> 5-Methylhex-4-enoyl-CoA + Acetyl-CoA. 7-Methyl-3-oxo-6-octenoyl-CoA + CoA <=> 5-Methylhex-4-enoyl-CoA + Acetyl-CoA (R08091, EC 2.3.1.16). Catalysed by acetyl-CoA acyltransferase: QQS42_10315.
  5-Methyl-3-oxo-4-hexenoyl-CoA <=> 3-Methylcrotonyl-CoA. 5-Methyl-3-oxo-4-hexenoyl-CoA + CoA <=> 3-Methylcrotonyl-CoA + Acetyl-CoA (R08095, EC 2.3.1.16). Catalysed by acetyl-CoA acyltransferase: QQS42_10315.
  O-Phospho-L-serine <=> 3-Phosphonooxypyruvate. O-Phospho-L-serine + 2-Oxoglutarate <=> 3-Phosphonooxypyruvate + L-Glutamate (R04173, EC 2.6.1.52). Catalysed by phosphoserine aminotransferase: serC (QQS42_03035).
  2,3,4,5-Tetrahydrodipicolinate <=> (2S,4S)-4-Hydroxy-2,3,4,5-tetrahydrodipicolinate. 2,3,4,5-Tetrahydrodipicolinate + NAD+ + H2O <=> (2S,4S)-4-Hydroxy-2,3,4,5-tetrahydrodipicolinate + NADH + H+ (R04198, EC 1.17.1.8). Catalysed by 4-hydroxy-tetrahydrodipicolinate reductase: dapB (QQS42_05385).
  2,3,4,5-Tetrahydrodipicolinate <=> (2S,4S)-4-Hydroxy-2,3,4,5-tetrahydrodipicolinate. 2,3,4,5-Tetrahydrodipicolinate + NADP+ + H2O <=> (2S,4S)-4-Hydroxy-2,3,4,5-tetrahydrodipicolinate + NADPH + H+ (R04199, EC 1.17.1.8). Catalysed by 4-hydroxy-tetrahydrodipicolinate reductase: dapB.
  Protoanemonin <=> cis-Acetylacrylate. Protoanemonin + H2O <=> cis-Acetylacrylate (R05510, EC 3.1.1.45). Catalysed by carboxymethylenebutenolidase: QQS42_00185.
  2,3,4,5-Tetrahydrodipicolinate <=> N-Succinyl-2-L-amino-6-oxoheptanedioate. Succinyl-CoA + 2,3,4,5-Tetrahydrodipicolinate + H2O <=> CoA + N-Succinyl-2-L-amino-6-oxoheptanedioate (R04365, EC 2.3.1.117). Catalysed by 2,3,4,5-tetrahydropyridine-2,6-dicarboxylate N-succinyltransferase: dapD (QQS42_11170).
  N-Succinyl-LL-2,6-diaminoheptanedioate <=> N-Succinyl-2-L-amino-6-oxoheptanedioate. N-Succinyl-LL-2,6-diaminoheptanedioate + 2-Oxoglutarate <=> N-Succinyl-2-L-amino-6-oxoheptanedioate + L-Glutamate (R04475, EC 2.6.1.17). Catalysed by acetylornithine/N-succinyldiaminopimelate aminotransferase: QQS42_05710; N-succinyldiaminopimelate aminotransferase: QQS42_07370.
  cis-4-Carboxymethylenebut-2-en-4-olide <=> 2-Maleylacetate. cis-4-Carboxymethylenebut-2-en-4-olide + H2O <=> 2-Maleylacetate (R03893, EC 3.1.1.45). Catalysed by carboxymethylenebutenolidase: QQS42_00185.
  3-Sulfocatechol <=> 2-Hydroxymuconate. 3-Sulfocatechol + Oxygen + H2O <=> 2-Hydroxymuconate + Sulfite (R07795, EC 1.13.11.2). Catalysed by catechol 2,3-dioxygenase: QQS42_01255; catechol 2,3-dioxygenase: QQS42_07610.
  Chloroacetaldehyde <=> Chloroacetic acid. Chloroacetaldehyde + NAD+ + H2O <=> Chloroacetic acid + NADH + H+ (R05286, EC 1.2.1.3). Catalysed by aldehyde dehydrogenase (NAD+): QQS42_00270, QQS42_16245.
  trans-3-Chloro-2-propene-1-ol <=> trans-3-Chloroallyl aldehyde. trans-3-Chloro-2-propene-1-ol + NAD+ <=> trans-3-Chloroallyl aldehyde + NADH + H+ (R05233, EC 1.1.1.1). Catalysed by alcohol dehydrogenase: QQS42_13675; alcohol dehydrogenase, propanol-preferring: adhP.
  trans-3-Chloroallyl aldehyde <=> trans-3-Chloroacrylic acid. trans-3-Chloroallyl aldehyde + H2O <=> trans-3-Chloroacrylic acid + 2 H+ (R05237, EC 1.2.1.3). Catalysed by aldehyde dehydrogenase (NAD+): QQS42_00270, QQS42_16245.
  cis-3-Chloro-2-propene-1-ol <=> cis-3-Chloroallyl aldehyde. cis-3-Chloro-2-propene-1-ol + NAD+ <=> cis-3-Chloroallyl aldehyde + NADH + H+ (R05234, EC 1.1.1.1). Catalysed by alcohol dehydrogenase: QQS42_13675; alcohol dehydrogenase, propanol-preferring: adhP.
  cis-3-Chloroallyl aldehyde <=> cis-3-Chloroacrylic acid. cis-3-Chloroallyl aldehyde + H2O <=> cis-3-Chloroacrylic acid + 2 H+ (R05238, EC 1.2.1.3). Catalysed by aldehyde dehydrogenase (NAD+): QQS42_00270, QQS42_16245.
  3-Vinylcatechol <=> 2-Hydroxy-6-oxoocta-2,4,7-trienoate. 3-Vinylcatechol + Oxygen <=> 2-Hydroxy-6-oxoocta-2,4,7-trienoate (R05404, EC 1.13.11.2). Catalysed by catechol 2,3-dioxygenase: QQS42_01255; catechol 2,3-dioxygenase: QQS42_07610.
  Benzoylacetyl-CoA <=> Benzoyl-CoA. Benzoylacetyl-CoA + CoA <=> Benzoyl-CoA + Acetyl-CoA (R05506, EC 2.3.1.16). Catalysed by acetyl-CoA acyltransferase: QQS42_10315.
  3-(2,3-Dihydroxyphenyl)propanoate <=> 2-Hydroxy-6-oxonona-2,4-diene-1,9-dioate. 3-(2,3-Dihydroxyphenyl)propanoate + Oxygen <=> 2-Hydroxy-6-oxonona-2,4-diene-1,9-dioate (R04376, EC 1.13.11.16). Catalysed by 2,3-dihydroxyphenylpropionate 1,2-dioxygenase: QQS42_16585.
  Phenylpropanoate <=> trans-Cinnamate. Phenylpropanoate + NAD+ <=> trans-Cinnamate + NADH + H+ (R02252, EC 1.3.1.31). Catalysed by 2-enoate reductase: QQS42_11275.
  3-(3-Hydroxyphenyl)propanoic acid <=> 3-(2,3-Dihydroxyphenyl)propanoate. 3-(3-Hydroxyphenyl)propanoic acid + Oxygen + NADH + H+ <=> 3-(2,3-Dihydroxyphenyl)propanoate + H2O + NAD+ (R06786, EC 1.14.13.127). Catalysed by 3-(3-hydroxy-phenyl)propionate hydroxylase: QQS42_16560, QQS42_16620.
  Phenylpropanoate <=> cis-3-(Carboxy-ethyl)-3,5-cyclo-hexadiene-1,2-diol. Phenylpropanoate + Oxygen + NADH + H+ <=> cis-3-(Carboxy-ethyl)-3,5-cyclo-hexadiene-1,2-diol + NAD+ (R06782, EC 1.14.12.19). Catalysed by 3-phenylpropionate/trans-cinnamate dioxygenase ferredoxin reductase component: QQS42_13725, QQS42_14095, QQS42_16255; 3-phenylpropionate/trans-cinnamate dioxygenase ferredoxin component: QQS42_14100.
  4-Chlorocatechol <=> 3-Chloro-cis,cis-muconate. 4-Chlorocatechol + Oxygen <=> 3-Chloro-cis,cis-muconate (R04258, EC 1.13.11.1). Catalysed by catechol 1,2-dioxygenase: catA.
  4-Chlorocatechol <=> 5-Chloro-2-hydroxymuconic semialdehyde. 4-Chlorocatechol + Oxygen <=> 5-Chloro-2-hydroxymuconic semialdehyde (R05406, EC 1.13.11.2). Catalysed by catechol 2,3-dioxygenase: QQS42_01255; catechol 2,3-dioxygenase: QQS42_07610.
  cis-2-Chloro-4-carboxymethylenebut-2-en-1,4-olide <=> 2-Chloromaleylacetate. cis-2-Chloro-4-carboxymethylenebut-2-en-1,4-olide + H2O <=> 2-Chloromaleylacetate (R05511, EC 3.1.1.45). Catalysed by carboxymethylenebutenolidase: QQS42_00185.
  trans-4-Carboxymethylenebut-2-en-4-olide <=> 2-Maleylacetate. trans-4-Carboxymethylenebut-2-en-4-olide + H2O <=> 2-Maleylacetate (R06838, EC 3.1.1.45). Catalysed by carboxymethylenebutenolidase: QQS42_00185.
  2,5-Dichloro-carboxymethylenebut-2-en-4-olide <=> 2,5-Dichloro-4-oxohex-2-enedioate. 2,5-Dichloro-carboxymethylenebut-2-en-4-olide + H2O <=> 2,5-Dichloro-4-oxohex-2-enedioate (R06835, EC 3.1.1.45). Catalysed by carboxymethylenebutenolidase: QQS42_00185.
  4'-Hydroxyacetophenone <=> 4-Hydroxyphenyl acetate. 4'-Hydroxyacetophenone + NADPH + H+ + Oxygen <=> 4-Hydroxyphenyl acetate + NADP+ + H2O (R06892, EC 1.14.13.84). Catalysed by 4-hydroxyacetophenone monooxygenase: QQS42_16535, QQS42_16600.
  1-Hydroxymethylnaphthalene <=> 1-Naphthaldehyde. 1-Hydroxymethylnaphthalene + NAD+ <=> 1-Naphthaldehyde + NADH + H+ (R06917, EC 1.1.1.1). Catalysed by alcohol dehydrogenase: QQS42_13675; alcohol dehydrogenase, propanol-preferring: adhP.
  (2-Naphthyl)methanol <=> 2-Naphthaldehyde. (2-Naphthyl)methanol + NAD+ <=> 2-Naphthaldehyde + NADH + H+ (R06927, EC 1.1.1.1). Catalysed by alcohol dehydrogenase: QQS42_13675; alcohol dehydrogenase, propanol-preferring: adhP.
  2-Phenylacetamide <=> Phenylacetic acid. 2-Phenylacetamide + H2O <=> Phenylacetic acid + Ammonia (R02540, EC 3.5.1.4). Catalysed by amidase: QQS42_00295.
  Benzamide <=> Benzoate. Benzamide + H2O <=> Benzoate + Ammonia (R05590, EC 3.5.1.4). Catalysed by amidase: QQS42_00295.
  Trinitrotoluene <=> 4-Hydroxylamino-2,6-dinitrotoluene. Trinitrotoluene + 2 NADPH + 2 H+ <=> 4-Hydroxylamino-2,6-dinitrotoluene + 2 NADP+ + H2O (R08014, EC 1.-.-.-). Catalysed by N-ethylmaleimide reductase: QQS42_15560.
  Trinitrotoluene <=> 4-Hydroxylamino-2,6-dinitrotoluene. Trinitrotoluene + 2 NADH + 2 H+ <=> 4-Hydroxylamino-2,6-dinitrotoluene + 2 NAD+ + H2O (R08017, EC 1.-.-.-). Catalysed by N-ethylmaleimide reductase: QQS42_15560.
  Trinitrotoluene <=> 2-Hydroxylamino-4,6-dinitrotoluene. Trinitrotoluene + 2 NADH + 2 H+ <=> 2-Hydroxylamino-4,6-dinitrotoluene + 2 NAD+ + H2O (R08042, EC 1.-.-.-). Catalysed by N-ethylmaleimide reductase: QQS42_15560.
  Links (R)-(+)-Citronellal and Citronellate. (R)-(+)-Citronellal + NAD+ + H2O <=> Citronellate + NADH + H+ (R08087, EC 1.2.1.-). Catalysed by citronellol/citronellal dehydrogenase: QQS42_04465.
  Links (S)-(-)-Citronellal and Citronellate. (S)-(-)-Citronellal + NAD+ + H2O <=> Citronellate + NADH + H+ (R08096, EC 1.2.1.-). Catalysed by citronellol/citronellal dehydrogenase: QQS42_04465.
  3-Fluorocatechol <=> 2-Fluoro-cis,cis-muconate. 3-Fluorocatechol + Oxygen <=> 2-Fluoro-cis,cis-muconate (R08114, EC 1.13.11.1). Catalysed by catechol 1,2-dioxygenase: catA.
  5-Fluoromuconolactone <=> 2-Maleylacetate. 5-Fluoromuconolactone + H2O <=> 2-Maleylacetate + Hydrofluoric acid (R08120, EC 3.1.1.45). Catalysed by carboxymethylenebutenolidase: QQS42_00185.
  4-Fluorocatechol <=> 3-Fluoro-cis,cis-muconate. 4-Fluorocatechol + Oxygen <=> 3-Fluoro-cis,cis-muconate (R08115, EC 1.13.11.1). Catalysed by catechol 1,2-dioxygenase: catA.
  4-Fluoromuconolactone <=> 2-Maleylacetate. 4-Fluoromuconolactone + H2O <=> 2-Maleylacetate + Hydrofluoric acid (R08121, EC 3.1.1.45). Catalysed by carboxymethylenebutenolidase: QQS42_00185.
  Tetrachlorocatechol <=> Tetrachloro-cis,cis-muconate. Tetrachlorocatechol + Oxygen <=> Tetrachloro-cis,cis-muconate (R09134, EC 1.13.11.1). Catalysed by catechol 1,2-dioxygenase: catA.
  2,3,5-Trichlorodienelactone <=> 2,3,5-Trichloromaleylacetate. 2,3,5-Trichlorodienelactone + H2O <=> 2,3,5-Trichloromaleylacetate (R09136, EC 3.1.1.45). Catalysed by carboxymethylenebutenolidase: QQS42_00185.
  3-Chloro-2-methyldienelactone <=> 3-Chloro-2-methylmaleylacetate. 3-Chloro-2-methyldienelactone + H2O <=> 3-Chloro-2-methylmaleylacetate (R09220, EC 3.1.1.45). Catalysed by carboxymethylenebutenolidase: QQS42_00185.
  2-Chloro-5-methyl-cis-dienelactone <=> 2-Chloro-5-methylmaleylacetate. 2-Chloro-5-methyl-cis-dienelactone + H2O <=> 2-Chloro-5-methylmaleylacetate (R09222, EC 3.1.1.45). Catalysed by carboxymethylenebutenolidase: QQS42_00185.
  5alpha-Androstane-3,17-dione <=> Androstenedione. 5alpha-Androstane-3,17-dione + Acceptor <=> Androstenedione + Reduced acceptor (R01834, EC 1.3.99.5). Catalysed by 3-oxo-5alpha-steroid 4-dehydrogenase: QQS42_08160.
  Links beta-Citronellol and (R)-(+)-Citronellal. beta-Citronellol + NAD+ <=> (R)-(+)-Citronellal + NADH + H+ (R10125, EC 1.1.1.-). Catalysed by citronellol/citronellal dehydrogenase: QQS42_04465.
  Links (-)-Citronellol and (S)-(-)-Citronellal. (-)-Citronellol + NAD+ <=> (S)-(-)-Citronellal + NADH + H+ (R10126, EC 1.1.1.-). Catalysed by citronellol/citronellal dehydrogenase: QQS42_04465.
  Methanesulfonic acid <=> Sulfite. Methanesulfonic acid + Reduced FMN + Oxygen <=> FMN + Sulfite + H2O + Formaldehyde (R10206, EC 1.14.14.34, 1.14.14.5). Catalysed by FMN reductase: QQS42_03325.
  2,4-Dimethylphenol <=> 4-Hydroxy-3-methylbenzaldehyde. 2,4-Dimethylphenol + 4 Oxidized azurin + H2O <=> 4-Hydroxy-3-methylbenzaldehyde + 4 Reduced azurin + 4 H+ (R11194, EC 1.17.9.1). Catalysed by 4-cresol dehydrogenase (hydroxylating) flavoprotein subunit: QQS42_16520.
  4-Hydroxy-3-methylbenzaldehyde <=> 4-Hydroxy-3-methylbenzoate. 4-Hydroxy-3-methylbenzaldehyde + NADP+ + H2O <=> 4-Hydroxy-3-methylbenzoate + NADPH + H+ (R11195, EC 1.2.1.96). Catalysed by 4-hydroxybenzaldehyde dehydrogenase (NADP+): QQS42_03975.
  3,24-Dioxocholest-4-en-26-oyl-CoA <=> 3-Oxochol-4-en-24-oyl-CoA. 3,24-Dioxocholest-4-en-26-oyl-CoA + CoA <=> 3-Oxochol-4-en-24-oyl-CoA + Propanoyl-CoA (R13467, EC 2.3.1.16). Catalysed by acetyl-CoA acyltransferase: QQS42_10315.
  3,22-Dioxochol-4-en-24-oyl-CoA <=> 3-Oxopregnene-20-carboxyl-CoA. 3,22-Dioxochol-4-en-24-oyl-CoA + CoA <=> 3-Oxopregnene-20-carboxyl-CoA + Acetyl-CoA (R13471, EC 2.3.1.16). Catalysed by acetyl-CoA acyltransferase: QQS42_10315.
  3-[(3aS,4S,5R,7aS)-5-Hydroxy-7a-methyl-1-oxooctahydro-1H-inden-4-yl]-3-oxopropanoyl-CoA <=> (3aS,4S,5R,7aS)-5-Hydroxy-7a-methyl-1-oxooctahydro-1H-indene-4-carboxyl-CoA + Acetyl-CoA. 3-[(3aS,4S,5R,7aS)-5-Hydroxy-7a-methyl-1-oxooctahydro-1H-inden-4-yl]-3-oxopropanoyl-CoA + CoA <=> (3aS,4S,5R,7aS)-5-Hydroxy-7a-methyl-1-oxooctahydro-1H-indene-4-carboxyl-CoA + Acetyl-CoA (R13479, EC 2.3.1.16). Catalysed by acetyl-CoA acyltransferase: QQS42_10315.
  9-Carboxy-6-methyl-3,7-dioxononanoyl-CoA <=> 7-Carboxy-4-methyl-5-oxoheptanoyl-CoA. 9-Carboxy-6-methyl-3,7-dioxononanoyl-CoA + CoA <=> 7-Carboxy-4-methyl-5-oxoheptanoyl-CoA + Acetyl-CoA (R13483, EC 2.3.1.16). Catalysed by acetyl-CoA acyltransferase: QQS42_10315.

Other genes on the map:
  QQS42_16260: 2Fe-2S iron-sulfur cluster-binding protein [K04755]

Modules complete in this genome:
  Pentose phosphate pathway (Pentose phosphate cycle) (M00004)
  Pentose phosphate pathway, oxidative phase, glucose-6P => ribulose-5P (M00006)
  Pentose phosphate pathway, non-oxidative phase, fructose-6P => ribose-5P (M00007)
  Dissimilatory nitrate reduction, nitrate => ammonia (M00530)
  Methylcitrate cycle (M00982)
